# De Novo Triacylglycerol Biosynthesis TG(18:4(6Z,9Z,12Z,15Z)/18:3(6Z,9Z,12Z)/18:4(6Z,9Z,12Z,15Z)) (PW140511)

Organism: Mus musculus
Category: Metabolic
Propagated by homology from PW026723

## Summary
A triglyceride (TG, triacylglycerol, TAG, or triacylglyceride) is an ester derived from glycerol and three fatty acids. Triglycerides are the main constituents of body fat in humans and other animals, as well as vegetable fat. They are also present in the blood to enable the bidirectional transference of adipose fat and blood glucose from the liver, and are a major component of human skin oils. (Wikipedia) De novo biosynthesis of triglycerides is also known as the phosphatidic acid pathway, and it is mainly associated with the liver and adipose tissue. All membrane-localized enzymes are coloured dark green in the image. First, dihydroxyacetone phosphate (or glycerone phosphate) from glycolysis is used by the cytosolic enzyme glycerol-3-phosphate dehydrogenase [NAD(+)] to synthesize sn-glycerol 3-phosphate. Second, the mitochondrial outer membrane enzyme glycerol-3-phosphate acyltransferase esterifies an acyl-group to the sn-1 position of sn-glycerol 3-phosphate to form 1-acyl-sn-glycerol 3-phosphate (lysophosphatidic acid or LPA). The next three steps are localized to the endoplasmic reticulum membrane. The enzyme 1-acyl-sn-glycerol-3-phosphate acyltransferase converts LPA into phosphatidic acid (1,2-diacyl-sn-glycerol 3-phosphate) by esterifying an acyl-group to the sn-2 position of the glycerol backbone. Next, magnesium-dependent phosphatidate phosphatase catalyzes the conversion of phosphatidic acid into diacylglycerol. Last, the enzyme diacylglycerol O-acyltransferase synthesizes triacylglycerol from diacylglycerol and a fatty acyl-CoA.

## Proteins
Glycerol-3-phosphate dehydrogenase [NAD(+)], cytoplasmic (Gpd1, P13707); Glycerol-3-phosphate dehydrogenase [NAD(+)], cytoplasmic (Gpd1, Q5DTS5); Glycerol-3-phosphate acyltransferase; 1-acyl-sn-glycerol-3-phosphate acyltransferase

## Genes in the diagram
Gpam, Agpat1, Lpin1, Dgat1

## Metabolites
Coenzyme A; DG(18:4(6Z,9Z,12Z,15Z)/18:3(6Z,9Z,12Z)/0:0); Dihydroxyacetone phosphate; Glycerol 3-phosphate; Hydrogen Ion; LysoPA(18:4(6Z,9Z,12Z,15Z)/0:0); NAD; NADH; PA(18:4(6Z,9Z,12Z,15Z)/18:3(6Z,9Z,12Z)); Phosphate; Stearidonoyl-CoA; TG(18:4(6Z,9Z,12Z,15Z)/18:3(6Z,9Z,12Z)/18:4(6Z,9Z,12Z,15Z)); Water; γ-Linolenoyl-CoA

## Reactions among these elements
1. Dihydroxyacetone phosphate + NADH => Glycerol 3-phosphate + NAD; catalyst: Glycerol-3-phosphate dehydrogenase [NAD(+)], cytoplasmic (Gpd1)
2. Stearidonoyl-CoA + Glycerol 3-phosphate => Coenzyme A + LysoPA(18:4(6Z,9Z,12Z,15Z)/0:0); catalyst: Glycerol-3-phosphate acyltransferase (Gpam)
3. LysoPA(18:4(6Z,9Z,12Z,15Z)/0:0) + γ-Linolenoyl-CoA => Coenzyme A + PA(18:4(6Z,9Z,12Z,15Z)/18:3(6Z,9Z,12Z)); catalyst: 1-Acyl-sn-glycerol-3-phosphate acyltransferase
4. PA(18:4(6Z,9Z,12Z,15Z)/18:3(6Z,9Z,12Z)) + Water => DG(18:4(6Z,9Z,12Z,15Z)/18:3(6Z,9Z,12Z)/0:0) + Phosphate; catalyst: Phosphatidate phosphatase
5. DG(18:4(6Z,9Z,12Z,15Z)/18:3(6Z,9Z,12Z)/0:0) + Stearidonoyl-CoA => TG(18:4(6Z,9Z,12Z,15Z)/18:3(6Z,9Z,12Z)/18:4(6Z,9Z,12Z,15Z)) + Coenzyme A; catalyst: Diacylglycerol O-acyltransferase